Prevotella_pallens_ATCC_700821 (opencobra/cobratoolbox): Starch and sucrose metabolism
Organism: Prevotella pallens ATCC 700821
8 reactions and 4 genes.

- Maltose + maltotriose => D-glucose + Maltotetraose in the cytosol. Amylomaltase (maltotriose) (EC 2.4.1.25), encoded by g.28900.CDS.119.
- Maltose + Maltotetraose => D-glucose + maltopentaose in the cytosol. Amylomaltase (maltotetraose) (EC 2.4.1.25), encoded by g.28900.CDS.119.
- Maltose + maltopentaose => D-glucose + Maltohexaose in the cytosol. Amylomaltase (maltopentaose) (EC 2.4.1.25), encoded by g.28900.CDS.119.
- Maltose + Maltohexaose => D-glucose + maltoheptaose in the cytosol. Amylomaltase (maltohexaose) (EC 2.4.1.25), encoded by g.28900.CDS.119.
- Water + Sucrose 6-phosphate => D-Fructose + D-Glucose 6-phosphate in the cytosol. beta-fructofuranosidase (EC 3.2.1.26), encoded by g.28900.CDS.458.
- Glycogen + hydrogenphosphate => D-Glucose 1-phosphate in the cytosol. glycogen phosphorylase, encoded by g.28900.CDS.196.
- 3-Phospho-D-glyceroyl phosphate + D-Glucose 1-phosphate <=> 3-Phospho-D-glycerate + Alpha-D-Glucose 1,6-bisphosphate in the cytosol. 3 phospho D glyceroyl phosphate alpha D glucose 1 phosphate 6 phosphotransferase, encoded by g.28900.CDS.1658.
- Water + Maltose => 2 D-glucose in the cytosol. Alpha-Glucosidase (EC 3.2.1.20), no gene assigned.